Pathway: Nicotinate and nicotinamide metabolism - Staphylococcus aureus subsp. aureus ED98
KEGG pathway sad00760
Organism: Staphylococcus aureus subsp. aureus ED98 (Prokaryotes > Bacteria > Bacilli > Staphylococcus)
The steps and any description are KEGG's general ones. This genome's genes are matched to them by orthology.
Class: Metabolism > Metabolism of cofactors and vitamins

## Reactions
  Nicotinate D-ribonucleotide <=> Deamino-NAD+. ATP + Nicotinate D-ribonucleotide <=> Diphosphate + Deamino-NAD+ (R03005, EC 2.7.7.18). Catalysed by nicotinate-nucleotide adenylyltransferase: nadD (SAAV_1585).
  Deamino-NAD+ => NAD+. ATP + Deamino-NAD+ + Ammonia <=> AMP + Diphosphate + NAD+ (R00189, EC 6.3.1.5). Catalysed by NAD+ synthase: nadE (SAAV_1979).
  Nicotinate D-ribonucleotide <=> Nicotinate. Nicotinate D-ribonucleotide + Diphosphate + ADP + Orthophosphate <=> Nicotinate + 5-Phospho-alpha-D-ribose 1-diphosphate + ATP + H2O + H+ (R01724, EC 6.3.4.21). Catalysed by nicotinate phosphoribosyltransferase: SAAV_1980.
  Nicotinate D-ribonucleoside <=> Nicotinate. Nicotinate D-ribonucleoside + Orthophosphate <=> Nicotinate + alpha-D-Ribose 1-phosphate + H+ (R02295, EC 2.4.2.1). Catalysed by purine-nucleoside phosphorylase: deoD1 (SAAV_0104), deoD (SAAV_2193).
  Nicotinamide D-ribonucleotide <=> NAD+. ATP + Nicotinamide D-ribonucleotide <=> Diphosphate + NAD+ (R00137, EC 2.7.7.18). Catalysed by nicotinate-nucleotide adenylyltransferase: nadD.
  NAD+ => NADP+. ATP + NAD+ <=> ADP + NADP+ (R00104, EC 2.7.1.23). Catalysed by NAD+ kinase: ppnK (SAAV_0969).
  NAD+ => Nicotinamide. NAD+ + Histone N6-acetyl-L-lysine + H2O <=> Nicotinamide + Histone-L-lysine + O-Acetyl-ADP-ribose + H+ (R10633, EC 2.3.1.286). Catalysed by NAD-dependent protein deacetylase/lipoamidase: SAAV_2258.
  NAD+ => Nicotinamide. NAD+ + Protein N6-acetyl-L-lysine + H2O <=> Nicotinamide + Protein lysine + O-Acetyl-ADP-ribose + H+ (R10634, EC 2.3.1.286). Catalysed by NAD-dependent protein deacetylase/lipoamidase: SAAV_2258.
  Nicotinamide-beta-riboside <=> Nicotinamide. Nicotinamide-beta-riboside + Orthophosphate <=> Nicotinamide + alpha-D-Ribose 1-phosphate (R02294, EC 2.4.2.1). Catalysed by purine-nucleoside phosphorylase: deoD1, deoD.
